Erythranthe_guttata_SEED_model (dengxiao01/model_contorl): C4 photosynthetic carbon assimilation cycle, PEPCK type
Organism: Erythranthe guttata
3 reactions.
The model file names no subsystems; reactions are grouped by the subsystem or pathway that their identifiers have in BiGG, VMH, KEGG or MetaCyc, so a group may be only a fragment of its pathway.

1. transport of PEP d0 (rxn27360_d0)
   Phosphoenolpyruvate [stroma_0] <=> Phosphoenolpyruvate [cytosol_0]
   Genes: unknown gene

2. transport of PEP m0 (rxn27360_m0)
   Phosphoenolpyruvate [mitochondria_0] <=> Phosphoenolpyruvate [cytosol_0]
   Genes: unknown gene

3. transport of PEP x0 (rxn27360_x0)
   Phosphoenolpyruvate [peroxisome_0] <=> Phosphoenolpyruvate [cytosol_0]
   Genes: unknown gene